AGORA2 Escherichia coli KTE82: Citric acid cycle
Organism: Escherichia coli KTE82
26 reactions and 41 genes.

1. aconitase (half-reaction A, Citrate hydro-lyase), EC 4.2.1.3
   Citrate <-> cis-Aconitate + H2O  (cytosol)
   Genes: WGM_RS23930 or (WGM_RS17635 and WGM_RS17635)

2. aconitase (half-reaction B, Isocitrate hydro-lyase), EC 4.2.1.3
   cis-Aconitate + H2O <-> Isocitrate  (cytosol)
   Genes: WGM_RS23930 or (WGM_RS17635 and WGM_RS17635)

3. isocitrate dehydrogenase NAD irreversible
   Isocitrate + NAD+ -> 2-Oxoglutarate + CO2 + NADH  (cytosol)

4. 2-oxoglutarate dehydrogenase, EC 1.2.4.2
   2-Oxoglutarate + H+ + Thiamine diphosphate -> 3-Carboxy-1-hydroxypropyl-ThPP + CO2  (cytosol)
   Genes: 1169363.3.178_13.peg or 1169363.3.895_11.peg or 1169363.3.896_12.peg

5. 3-Carboxy-1-hydroxypropyl-ThPP:lipoamide, EC 1.2.4.2
   3-Carboxy-1-hydroxypropyl-ThPP + lipoamide <-> S-Succinyldihydrolipoamide + Thiamine diphosphate  (cytosol)
   Genes: 1169363.3.178_13.peg or 1169363.3.895_11.peg or 1169363.3.896_12.peg

6. Isocitrate Dehydrogenase (NADP), EC 1.1.1.42
   Isocitrate + NADP+ -> 2-Oxoglutarate + CO2 + NADPH  (cytosol)
   Genes: 1169363.3.1373_7.peg or 1169363.3.1381_7.peg

7. Isocitrate lyase, EC 4.1.3.1
   Isocitrate -> glyoxylate + Succinate  (cytosol)
   Genes: 1169363.3.4576_41.peg

8. succinate dehydrogenase
   FAD + Succinate -> FADH2 + Fumarate  (cytosol)

9. fumarate reductase, EC 1.3.99.1
   Fumarate + Menaquinol 8 -> Menaquinone 8 + Succinate  (cytosol)
   Genes: 1169363.3.4727_26.peg or 1169363.3.4728_24.peg

10. Malate dehydrogenase (menaquinone 8 as acceptor), EC 1.1.5.4
   L-malate + Menaquinone 8 -> Menaquinol 8 + Oxaloacetate  (cytosol)
   Genes: 1169363.3.2741_40.peg

11. Malate Dehydrogenase, EC 1.1.1.299, 1.1.1.37
   L-malate + NAD+ <-> H+ + NADH + Oxaloacetate  (cytosol)
   Genes: 1169363.3.1027_38.peg or 1169363.3.3551_38.peg or 1169363.3.3769_38.peg

12. ITP oxaloacetate carboxy lyase adding ITP phosphoenolpyruvate forming, irreversible
   ITP(3-) + Oxaloacetate -> CO2 + IDP(3-) + Phosphoenolpyruvate  (cytosol)
   Genes: WGM_RS04690 or WP_000050153.1

13. Oxaloacetate synthase, reversible, EC 2.3.3.1, 2.3.3.3, 4.1.3.7
   Citrate + CoA + H+ <-> Acetyl-CoA + H2O + Oxaloacetate  (cytosol)
   Genes: 1169363.3.889.peg

14. phosphoenolpyruvate carboxykinase, EC 4.1.1.49
   ATP + Oxaloacetate -> ADP + CO2 + Phosphoenolpyruvate  (cytosol)
   Genes: WGM_RS06135

15. succinate dehydrogenase (irreversible) (menaquinone8)
   Menaquinone 8 + Succinate -> Fumarate + Menaquinol 8  (cytosol)
   Genes: 1169363.3.891_29.peg or 1169363.3.892_33.peg

16. fumarate reductase, EC 1.3.99.1
   2-Demethylmenaquinol 8 + Fumarate -> 2-Demethylmenaquinone 8 + Succinate  (cytosol)
   Genes: 1169363.3.4727_26.peg or 1169363.3.4728_24.peg

17. succinate dehydrogenase (irreversible), EC 1.3.5.2
   Ubiquinone-8 + Succinate -> Fumarate + Ubiquinol-8  (cytosol)
   Genes: 1169363.3.891_29.peg or 1169363.3.892_33.peg

18. fumarate reductase, EC 1.3.99.1
   Fumarate + Ubiquinol-8 -> Ubiquinone-8 + Succinate  (cytosol)

19. succinyl-CoA synthetase (ADP-forming), EC 6.2.1.5
   ATP + CoA + Succinate <-> ADP + phosphate + Succinyl-CoA  (cytosol)
   Genes: 1169363.3.897_21.peg or 1169363.3.898_20.peg

20. succinyl-CoA:enzyme N6-(dihydrolipoyl)lysine S-succinyltransferase, irreversible
   dihydrolipoamide + Succinyl-CoA -> S-Succinyldihydrolipoamide + CoA  (cytosol)
   Genes: 1169363.3.178_13.peg or 1169363.3.895_11.peg or 1169363.3.896_12.peg

21. Fumarase, EC 4.2.1.2
   Fumarate + H2O <-> L-malate  (cytosol)
   Genes: 1169363.3.1915_36.peg or 1169363.3.1916_34.peg or 1169363.3.4693_35.peg or 1169363.3.4712_36.peg or 1169363.3.902_37.peg

22. (S)-Malate:FAD oxidoreductase, irreversible
   FAD + L-malate -> FADH2 + Oxaloacetate  (cytosol)
   Genes: WGM_RS11725 or WP_000758076.1

23. Malate dehydrogenase (ubiquinone 8 as acceptor), EC 1.1.5.4
   L-malate + Ubiquinone-8 -> Oxaloacetate + Ubiquinol-8  (cytosol)
   Genes: 1169363.3.2741_40.peg

24. malic enzyme (NAD), EC 1.1.1.38
   L-malate + NAD+ -> CO2 + NADH + Pyruvate  (cytosol)
   Genes: WP_000433464.1 or WGM_RS16785

25. Citrate Lyase, EC 4.1.3.6
   Citrate -> Acetate + Oxaloacetate  (cytosol)
   Genes: WGM_RS21050 or WGM_RS21055 or WGM_RS21045

26. succinate dehyrdogenase, EC 1.3.99.1
   FADH2 + Ubiquinone-8 <-> FAD + Ubiquinol-8  (cytosol)
   Genes: ((WGM_RS02175 or WGM_RS20560) and (WGM_RS02170 or WGM_RS20565 or WP_000775539.1)) or WGM_RS20575 or WGM_RS20570

Genes: 1169363.3.178_13.peg, 1169363.3.895_11.peg, 1169363.3.896_12.peg, WGM_RS23930, WGM_RS17635, WGM_RS21050, WGM_RS21055, WGM_RS21045, 1169363.3.4727_26.peg, 1169363.3.4728_24.peg, 1169363.3.1915_36.peg, 1169363.3.1916_34.peg, 1169363.3.4693_35.peg, 1169363.3.4712_36.peg, 1169363.3.902_37.peg, 1169363.3.1373_7.peg, 1169363.3.1381_7.peg, 1169363.3.4576_41.peg, WGM_RS11725, WP_000758076.1, 1169363.3.1027_38.peg, 1169363.3.3551_38.peg, 1169363.3.3769_38.peg, 1169363.3.2741_40.peg, WP_000433464.1, WGM_RS16785, WGM_RS04690, WP_000050153.1, 1169363.3.889.peg, WGM_RS06135, WGM_RS02175, WGM_RS20560, WGM_RS02170, WGM_RS20565, WP_000775539.1, WGM_RS20575, WGM_RS20570, 1169363.3.891_29.peg, 1169363.3.892_33.peg, 1169363.3.897_21.peg, 1169363.3.898_20.peg